A KEGG organism pathway
Organism: Clostridium beijerinckii NCIMB 14988 (Prokaryotes > Bacteria > Clostridia > Clostridium)
Projected from a reference pathway through KEGG orthologs, so not all of it need apply to this organism.

[Reactions]
  Nitrogen => Ammonia. 16 ATP + Nitrogen + 8 Reduced ferredoxin + 8 H+ + 16 H2O <=> 16 Orthophosphate + 16 ADP + 8 Oxidized ferredoxin + 2 Ammonia + Hydrogen (R05185, EC 1.18.6.1). Catalysed by nitrogenase molybdenum-iron protein alpha chain: LF65_00683, LF65_00691, LF65_00702, LF65_02171; nitrogenase iron protein NifH: nifH (LF65_00694), nifH (LF65_02168); nitrogenase molybdenum-iron protein beta chain: LF65_00684, LF65_00692, LF65_00703, LF65_02172.
  Nitrite => Ammonia. Ammonia + 2 H2O + 6 Oxidized ferredoxin <=> Nitrite + 6 Reduced ferredoxin + 6 H+ (R00790, EC 1.7.7.1). Catalysed by ferredoxin-nitrite reductase: LF65_00913, LF65_03404.

This pathway is Nitrogen cycle - Clostridium beijerinckii NCIMB 14988.
KEGG pathway cbei01310
Class: Pathway map

[Modules complete in this genome]
  Nitrogen fixation, nitrogen => ammonia (M00175)
